tRNA-uridine 2-thiolation (bacteria) in Parasutterella excrementihominis YIT 11859
Subsystem of Generated by homology with MetaCyc database (JunGeng/Microbiota-D3), a genome-scale metabolic model of Parasutterella excrementihominis YIT 11859. It holds 5 reactions and 4 genes.

reaction | equation | compartment | EC | gene rule | PMID
RXN0-308: cysteine desulfurase;L-cysteine:[protein cysteine] sulfurtransferase | L-cysteine + -Cys- → L-alanine + C15812 | system | - | HMPREF9439_RS07175 | -
RXN0-7081: 5-aminomethyl-2-thiouridine synthase | FAD + 2 H+ + H2O + a 5-carboxymethylaminomethyl-2-thiouridine34 in tRNA → FADH2 + glyoxylate + a 5-(aminomethyl)-2-thiouridine34 in tRNA | system | - | mnmC | 15247431
RXN0-5144: 5-methylaminomethyl-2-thiouridine-forming methyltransferase | S-Adenosyl-L-methionine + a 5-(aminomethyl)-2-thiouridine34 in tRNA → S-adenosyl-L-homocysteine + H+ + a 5-[(methylamino)methyl]-2-thiouridine34 in tRNA | system | 2.1.1.61 | mnmC | -
RXN0-2023: tRNA-specific 2-thiouridylase | ATP + A(H2) + TusE-S-sulfanylcysteine + a tRNA uridine34 → AMP + an oxidized electron carrier + diphosphate + H+ + TusE-L-cysteine + a 2-thiouridine in tRNA | system | 2.8.1.13 | mnmA | -
RXN-18710: 5-carboxymethylaminomethyluridine-tRNA synthase | an oxidized electron carrier + glycine + GTP + (-)CH2H4folate + H2O + a 2-thiouridine in tRNA → DIHYDROFOLATE-GLU-N + A(H2) + GDP + 2 H+ + phosphate + a 5-carboxymethylaminomethyl-2-thiouridine34 in tRNA | system | - | WP_157645903.1 | -

Genes: mnmC, HMPREF9439_RS07175, mnmA, WP_157645903.1